GCA_025148125.1 (dienerlab/2026_strain_course): uracil degradation I (reductive)
Organism: an organism or community that the file does not name
11 reactions and 3 genes.

1. 5,6-Dihydrouracil:NADP+ oxidoreductase (rxn00720_c0), EC 1.3.1.2
   NADP + Hydrouracil <-> H+ + NADPH + Uracil  (cytosol)
   Genes: CP102267_1_1299
   KEGG R00978; MetaNetX MNXR97814

2. 5,6-Dihydrothymine:NADP+ oxidoreductase (rxn01028_c0), EC 1.3.1.2
   NADP + Dihydrothymine <-> H+ + NADPH + Thymine  (cytosol)
   Genes: CP102267_1_1299
   MetaNetX MNXR97815

3. 5,6-Dihydrouracil amidohydrolase (rxn01626_c0), EC 3.5.2.2
   H2O + Hydrouracil -> H+ + 3-Ureidopropanoate  (cytosol)
   Genes: CP102267_1_1369
   KEGG R02269; MetaNetX MNXR97432

4. N-Carbamoyl-beta-alanine amidohydrolase (rxn00654_c0), EC 3.5.1.6
   H2O + 2 H+ + 3-Ureidopropanoate -> CO2 + NH3 + beta-Alanine  (cytosol)
   Genes: CP102267_1_384
   KEGG R00905; MetaNetX MNXR96347

5. 5,6-Dihydrothymine amidohydrolase (rxn02190_c0), EC 3.5.2.2
   H2O + Dihydrothymine <-> H+ + 3-Ureidoisobutyrate  (cytosol)
   Genes: CP102267_1_1369

6. 3-Ureidoisobutyrate amidohydrolase (rxn03188_c0), EC 3.5.1.6
   H2O + 2 H+ + 3-Ureidoisobutyrate -> CO2 + NH3 + 3-Aminoisobutanoate  (cytosol)
   Genes: CP102267_1_384

7. 3-Ureidoisobutyrate amidohydrolase (rxn15489_c0), EC 3.5.1.6
   H2O + 2 H+ + 3-Ureidoisobutyrate -> CO2 + NH3 + D-3-Amino-isobutanoate  (cytosol)
   Genes: CP102267_1_384

8. 3-Ureidoisobutyrate amidohydrolase (rxn15490_c0), EC 3.5.1.6
   H2O + 2 H+ + 3-Ureidoisobutyrate -> CO2 + NH3 + L-3-Amino-isobutyrate  (cytosol)
   Genes: CP102267_1_384

9. 5,6-dihydro-5-fluorouracil:NADP+ 5-oxidoreductase (rxn11754_c0), EC 1.3.1.2
   H+ + NADPH + 5-FU <-> NADP + 5-Fluorodihydrouracil  (cytosol)
   Genes: CP102267_1_1299
   KEGG R08226; MetaNetX MNXR95070

10. 5,6-dihydro-5-fluorouracil amidohydrolase (rxn11755_c0), EC 3.5.2.2
   H2O + 5-Fluorodihydrouracil <-> H+ + 2-Fluoro-3-ureidopropionic acid  (cytosol)
   Genes: CP102267_1_1369
   KEGG R08227; MetaNetX MNXR95055

11. alpha-fluoro-beta-ureidopropionic acid amidohydrolase (rxn11756_c0), EC 3.5.1.6
   H2O + 2 H+ + 2-Fluoro-3-ureidopropionic acid -> CO2 + NH3 + alpha-Fluoro-beta-alanine  (cytosol)
   Genes: CP102267_1_384
   KEGG R08228; MetaNetX MNXR95504